# De Novo Triacylglycerol Biosynthesis TG(18:4(6Z,9Z,12Z,15Z)/22:6(4Z,7Z,10Z,13Z,16Z,19Z)/22:6(4Z,7Z,10Z,13Z,16Z,19Z)) (SMP0067428, PW068438)

Organism: Mus musculus
Category: Metabolic
Propagated by homology from PW026777

## Description
A triglyceride (TG, triacylglycerol, TAG, or triacylglyceride) is an ester derived from glycerol and three fatty acids. Triglycerides are the main constituents of body fat in humans and other animals, as well as vegetable fat. They are also present in the blood to enable the bidirectional transference of adipose fat and blood glucose from the liver, and are a major component of human skin oils (Wikipedia). De novo biosynthesis of triglycerides is also known as the phosphatidic acid pathway, and it is mainly associated with the liver and adipose tissue. All membrane-localized enzymes are coloured dark green in the image. First, dihydroxyacetone phosphate (or glycerone phosphate) from glycolysis is used by the cytosolic enzyme glycerol-3-phosphate dehydrogenase [NAD(+)] to synthesize sn-glycerol 3-phosphate. Second, the mitochondrial outer membrane enzyme glycerol-3-phosphate acyltransferase esterifies an acyl-group to the sn-1 position of sn-glycerol 3-phosphate to form 1-acyl-sn-glycerol 3-phosphate (lysophosphatidic acid or LPA). The next three steps are localized to the endoplasmic reticulum membrane. The enzyme 1-acyl-sn-glycerol-3-phosphate acyltransferase converts LPA into phosphatidic acid (1,2-diacyl-sn-glycerol 3-phosphate) by esterifying an acyl-group to the sn-2 position of the glycerol backbone. Next, magnesium-dependent phosphatidate phosphatase catalyzes the conversion of phosphatidic acid into diacylglycerol. Last, the enzyme diacylglycerol O-acyltransferase synthesizes triacylglycerol from diacylglycerol and a fatty acyl-CoA.

## Steps
1. NADH + Dihydroxyacetone phosphate + Hydrogen Ion => NAD + Glycerol 3-phosphate; catalysed by Glycerol-3-phosphate dehydrogenase [NAD(+)], cytoplasmic (Gpd1)
2. Glycerol 3-phosphate + Stearidonoyl-CoA => Coenzyme A + LPA(18:4(6Z,9Z,12Z,15Z)/0:0); catalysed by Glycerol-3-phosphate acyltransferase 1, mitochondrial (Gpam)
3. Transport: LPA(18:4(6Z,9Z,12Z,15Z)/0:0) [Mitochondrial Outer Membrane] => LPA(18:4(6Z,9Z,12Z,15Z)/0:0) [Endoplasmic Reticulum Membrane]
4. Docosahexaenoyl-CoA + LPA(18:4(6Z,9Z,12Z,15Z)/0:0) => Coenzyme A + PA(18:4(6Z,9Z,12Z,15Z)/22:6(4Z,7Z,10Z,13Z,16Z,19Z)); catalysed by 1-acyl-sn-glycerol-3-phosphate acyltransferase beta (Agpat2)
5. Water + PA(18:4(6Z,9Z,12Z,15Z)/22:6(4Z,7Z,10Z,13Z,16Z,19Z)) => Phosphate + DG(18:4(6Z,9Z,12Z,15Z)/22:6(4Z,7Z,10Z,13Z,16Z,19Z)/0:0); catalysed by Phosphatidate phosphatase LPIN1 (Lpin1)
6. Docosahexaenoyl-CoA + DG(18:4(6Z,9Z,12Z,15Z)/22:6(4Z,7Z,10Z,13Z,16Z,19Z)/0:0) => Coenzyme A + TG(18:4(6Z,9Z,12Z,15Z)/22:6(4Z,7Z,10Z,13Z,16Z,19Z)/22:6(4Z,7Z,10Z,13Z,16Z,19Z)); catalysed by Diacylglycerol O-acyltransferase 1 (Dgat1)

## Linked pathways
Glycolysis via Dihydroxyacetone phosphate

## Proteins
Diacylglycerol O-acyltransferase 1 (Dgat1, Q9Z2A7); Glycerol-3-phosphate acyltransferase 1, mitochondrial (Gpam, Q61586); Phosphatidate phosphatase LPIN1 (Lpin1, Q91ZP3); 1-acyl-sn-glycerol-3-phosphate acyltransferase beta (Agpat2, Q8K3K7); Glycerol-3-phosphate dehydrogenase [NAD(+)], cytoplasmic (Gpd1, P13707)

## Metabolites
Coenzyme A; DG(18:4(6Z,9Z,12Z,15Z)/22:6(4Z,7Z,10Z,13Z,16Z,19Z)/0:0); Dihydroxyacetone phosphate; Docosahexaenoyl-CoA; Glycerol 3-phosphate; Hydrogen Ion; LPA(18:4(6Z,9Z,12Z,15Z)/0:0); NAD; NADH; PA(18:4(6Z,9Z,12Z,15Z)/22:6(4Z,7Z,10Z,13Z,16Z,19Z)); Phosphate; Stearidonoyl-CoA; TG(18:4(6Z,9Z,12Z,15Z)/22:6(4Z,7Z,10Z,13Z,16Z,19Z)/22:6(4Z,7Z,10Z,13Z,16Z,19Z)); Water

## References
PMID 8944226